One subsystem of AGORA 1.03 Corynebacterium striatum ATCC 6940, a genome-scale metabolic model of Corynebacterium striatum ATCC 6940: 22 reactions and 18 genes.

- 1-Pyrroline-4-hydroxy-2-carboxylate + H2O + H+ <-> 2,5-Dioxopentanoate + Ammonium in the cytosol. 1-Pyrroline-4-hydroxy-2-carboxylate aminohydrolase (decyclizing), encoded by g.1991.peg.1359.
- N(2)-acetyl-L-ornithine + Carbamoyl phosphate -> N-Acetyl-L-citrulline + phosphate in the cytosol. N-acetylornithine carbamoyltransferase, encoded by 525268.3.peg.898.
- N(2)-acetyl-L-ornithine + 2-Oxoglutarate <-> 2-acetamido-5-oxopentanoate + L-glutamate(1-) in the cytosol. acetylornithine transaminase (EC 2.6.1.11), encoded by 525268.3.peg.897.
- ATP + L-glutamate(1-) -> ADP + L-Glutamate 5-phosphate in the cytosol. glutamate 5-kinase (EC 2.7.2.11), encoded by 525268.3.peg.468.
- L-Glutamate 5-phosphate + H+ + NADPH <-> L-Glutamate 5-semialdehyde + NADP+ + phosphate in the cytosol. Glutamate-5-semialdehyde dehydrogenase, reversible, encoded by 525268.3.peg.810.
- N(2)-acetyl-L-ornithine + L-glutamate(1-) <-> N-acetyl-L-glutamate(2-) + Ornithine in the cytosol. ornithine transacetylase (EC 2.3.1.35), encoded by 525268.3.peg.895.
- N-acetyl-L-glutamate(2-) + ATP -> N-acetyl-L-gamma-glutamyl phosphate(3-) + ADP in the cytosol. acetylglutamate kinase (EC 2.7.2.8), encoded by 525268.3.peg.896.
- Ornithine + Succinate -> H2O + N2-Succinyl-L-ornithine in the cytosol. putative succinylornthine synthesis (hypothetical reaction), no gene assigned.
- Carbamoyl phosphate + N2-Succinyl-L-ornithine -> phosphate + N-succinyl-L-citrulline in the cytosol. N-succinyl-L-ornithine transcarbamylase, no gene assigned.
- H2O + N-succinyl-L-citrulline -> L-citrulline + H+ + Succinate in the cytosol. N-succinyl-L-citrulline desuccinylase (spontaneous), no gene assigned.
- Ornithine -> Ammonium + L-proline in the cytosol. ornithine cyclodeaminase (EC 4.3.1.12), encoded by 525268.3.peg.288 or 525268.3.peg.322.
- NADP+ + L-proline <-> 1-Pyrroline-5-carboxylate + 2 H+ + NADPH in the cytosol. L-ProlineNADP+ 5-oxidoreductase, encoded by 525268.3.peg.402.
- NAD+ + L-proline -> 1-Pyrroline-5-carboxylate + 2 H+ + NADH in the cytosol. L-ProlineNAD+ 5-Oxidoreductase (EC 1.5.1.2, 1.5.99.8), encoded by g.1991.peg.1939.
- FAD + L-proline -> 1-Pyrroline-5-carboxylate + FADH2 + H+ in the cytosol. Proline Dehydrogenase (EC 1.5.-.-, 1.5.99.8), encoded by g.1991.peg.558.
- Allophanate + H2O + 3 H+ -> 2 CO2 + 2 Ammonium in the cytosol. allophanate hydrolase (EC 3.5.1.54), encoded by g.1991.peg.1881 and g.1991.peg.1881.
- L-argininium(1+) + H2O -> L-citrulline + Ammonium in the cytosol. Arginine deiminase, encoded by g.1991.peg.1697 or g.1991.peg.1697.
- 2-Oxoglutarate + erythro-4-hydroxy-L-glutamate(1-) -> 4-hydroxy-2-oxoglutarate(2-) + L-glutamate(1-) in the cytosol. L-Erythro-4-Hydroxyglutamate:2-Oxoglutarate Aminotransferase (EC 2.6.1.23), encoded by g.1991.peg.981 or g.1991.peg.1189.
- gamma-glutamyl-gamma-butyraldehyde + H2O + NADP+ <-> gamma-glutamyl-gamma aminobutyric acid + 2 H+ + NADPH in the cytosol. gamma-glutamyl-gamma aminobutyric acid dehydrogenase (EC 1.2.1.-), encoded by g.1991.peg.258.
- gamma-glutamyl-gamma-butyraldehyde + H2O + NAD+ <-> gamma-glutamyl-gamma aminobutyric acid + 2 H+ + NADH in the cytosol. Gamma-glutamyl-gamma aminobutyric acid dehydrogenase, NAD, encoded by g.1991.peg.258.
- 5-Methylthioadenosine + H2O -> 5-Methylthio-D-ribose + Adenine in the cytosol. methylthioadenosine nucleosidase (EC 3.2.2.16, 3.2.2.9), encoded by g.1991.peg.869 and g.1991.peg.869.
- trans-4-hydroxy-L-proline + FAD <-> L-1-Pyrroline-3-hydroxy-5-carboxylate + FADH2 + H+ in the cytosol. Proline dehydrogenase (trans-4-Hydroxy-L-proline), encoded by g.1991.peg.558.
- 2 H2O + 2 H+ + N2-Succinyl-L-arginine -> CO2 + 2 Ammonium + N2-Succinyl-L-ornithine in the cytosol. Succinylarginine dihydrolase (EC 3.5.3.23), encoded by g.1991.peg.1697.

Genes: g.1991.peg.1359, 525268.3.peg.896, 525268.3.peg.898, 525268.3.peg.897, g.1991.peg.1881, g.1991.peg.1697, g.1991.peg.981, g.1991.peg.1189, 525268.3.peg.810, g.1991.peg.258, 525268.3.peg.468, g.1991.peg.869, 525268.3.peg.288, 525268.3.peg.322, 525268.3.peg.895, 525268.3.peg.402, g.1991.peg.1939, g.1991.peg.558

Subsystem: Arginine and proline metabolism